Cardiolipin Biosynthesis CL(i-12:0/a-17:0/18:2(9Z,11Z)/18:2(9Z,11Z))[rac] (SMP0366891)

Organism: Homo sapiens
Category: Metabolite Pathway / Metabolic

Description:
Cardiolipin (CL) is an important component of the inner mitochondrial membrane where it constitutes about 20% of the total lipid composition. It is essential for the optimal function of numerous enzymes that are involved in mitochondrial energy metabolism (Wikipedia). Cardiolipin biosynthesis occurs mainly in the mitochondria, but there also exists an alternative synthesis route for CDP-diacylglycerol that takes place in the endoplasmic reticulum. This second route may supplement this pathway. All membrane-localized enzymes are coloured dark green in the image. First, dihydroxyacetone phosphate (or glycerone phosphate) from glycolysis is used by the cytosolic enzyme glycerol-3-phosphate dehydrogenase [NAD(+)] to synthesize sn-glycerol 3-phosphate. Second, the mitochondrial outer membrane enzyme glycerol-3-phosphate acyltransferase esterifies an acyl-group to the sn-1 position of sn-glycerol 3-phosphate to form 1-acyl-sn-glycerol 3-phosphate (lysophosphatidic acid or LPA). Third, the enzyme 1-acyl-sn-glycerol-3-phosphate acyltransferase converts LPA into phosphatidic acid (PA or 1,2-diacyl-sn-glycerol 3-phosphate) by esterifying an acyl-group to the sn-2 position of the glycerol backbone. PA is then transferred to the inner mitochondrial membrane to continue cardiolipin synthesis. Fourth, magnesium-dependent phosphatidate cytidylyltransferase catalyzes the conversion of PA into CDP-diacylglycerol. Fifth, CDP-diacylglycerol--glycerol-3-phosphate 3-phosphatidyltransferase synthesizes phosphatidylglycerophosphate (PGP). Sixth, phosphatidylglycerophosphatase and protein-tyrosine phosphatase dephosphorylates PGP to form phosphatidylglycerol (PG). Last, cardiolipin synthase catalyzes the synthesis of cardiolipin by transferring a phosphatidyl group from a second CDP-diacylglycerol to PG. It requires a divalent metal cation cofactor.

Reactions among these elements:
1. Dihydroxyacetone phosphate + NADH => Glycerol 3-phosphate + NAD; catalysed by Glycerol-3-phosphate dehydrogenase [NAD(+)], cytoplasmic (GPD1)
2. Isododecanoyl-CoA + Glycerol 3-phosphate => Coenzyme A + LysoPA(i-12:0/0:0); catalysed by Glycerol-3-phosphate acyltransferase (GPAM)
3. LysoPA(i-12:0/0:0) + Anteisoheptadecanoyl-CoA => PA(i-12:0/a-17:0) + Coenzyme A; catalysed by 1-Acyl-sn-glycerol-3-phosphate acyltransferase epsilon (AGPAT5)
4. Cytidine triphosphate + PA(i-12:0/a-17:0) => Pyrophosphate + CDP-DG(i-12:0/a-17:0); catalysed by Phosphatidate cytidylyltransferase 2 (CDS2)
5. CDP-DG(i-12:0/a-17:0) + Glycerol 3-phosphate => PGP(i-12:0/a-17:0) + Cytidine monophosphate; catalysed by CDP-diacylglycerol--glycerol-3-phosphate 3-phosphatidyltransferase, mitochondrial (PGS1)

Proteins:
Glycerol-3-phosphate dehydrogenase [NAD(+)], cytoplasmic (GPD1, P21695); 1-Acyl-sn-glycerol-3-phosphate acyltransferase epsilon (AGPAT5, Q9NUQ2); Phosphatidate cytidylyltransferase 2 (CDS2, O95674); CDP-diacylglycerol--glycerol-3-phosphate 3-phosphatidyltransferase, mitochondrial (PGS1, Q32NB8); Phosphatidylglycerophosphatase and protein-tyrosine phosphatase 1 (PTPMT1, Q8WUK0); Cardiolipin synthase (CRLS1, Q9UJA2); Glycerol-3-phosphate acyltransferase

Genes in the diagram:
GPAM

Metabolites:
Anteisoheptadecanoyl-CoA; CDP-DG(18:2(9Z,11Z)/18:2(9Z,11Z)); CDP-DG(i-12:0/a-17:0); Coenzyme A; Cytidine monophosphate; Cytidine triphosphate; Dihydroxyacetone phosphate; Glycerol 3-phosphate; Hydrogen Ion; Isododecanoyl-CoA; LysoPA(i-12:0/0:0); NAD; NADH; PA(i-12:0/a-17:0); PG(16:0/16:0); PGP(i-12:0/a-17:0); Phosphate; Pyrophosphate; Water

References:
PMID 16678169, PMID 21173190, PMID 22409430, PMID 16460752, PMID 24549054, PMID 7772607, PMID 14702039, PMID 17974005